A KEGG organism pathway
Organism: Brakhagea baltica SH449
Genes are placed on KEGG's reference pathway by orthology. The organism may not use every step.
Only part of this genome's gene assignments is listed here.

Reactions:
* Acetyl phosphate <=> Acetyl-CoA. Acetyl-CoA + Orthophosphate <=> CoA + Acetyl phosphate (R00230, EC 2.3.1.8). Catalysed by putative phosphotransacetylase: pduL (SH449x_000101).

This pathway is Carbon metabolism - Brakhagea baltica SH449.
KEGG pathway bbal01200
Class: Pathway map

Carbon metabolism is the most basic aspect of life. This map presents an overall view of central carbon metabolism, where the number of carbons is shown for each compound denoted by a circle, excluding a cofactor (CoA, CoM, THF, or THMPT) that is replaced by an asterisk. The map contains carbon utilization pathways of glycolysis (map00010), pentose phosphate pathway (map00030), and citrate cycle (map00020), and six known carbon fixation pathways (map00710 and map00720) as well as some pathways of methane metabolism (map00680). The six carbon fixation pathways are: (1) reductive pentose phosphate cycle (Calvin cycle) in plants and cyanobacteria that perform oxygenic photosynthesis, (2) reductive citrate cycle in photosynthetic green sulfur bacteria and some chemolithoautotrophs, (3) 3-hydroxypropionate bi-cycle in photosynthetic green nonsulfur bacteria, two variants of 4-hydroxybutyrate pathways in Crenarchaeota called (4) hydroxypropionate-hydroxybutyrate cycle and (5) dicarboxylate-hydroxybutyrate cycle, and (6) reductive acetyl-CoA pathway in methanogenic bacteria.
